A KEGG organism pathway
Organism: Cedecea neteri M006 (Prokaryotes > Bacteria > Enterobacteria > Cedecea)
Derived from the reference map by orthology, which does not show that the pathway is active here.

## Genes
LH23_14400: glyceraldehyde-3-phosphate dehydrogenase [K00134; EC 1.2.1.12]
LH23_18870: glyceraldehyde-3-phosphate dehydrogenase [K00134; EC 1.2.1.12]

The pathway described above: Pathogenic Escherichia coli infection - Cedecea neteri M006
KEGG pathway cem05130
Class: Human Diseases > Infectious disease: bacterial

Enteropathogenic E. coli (EPEC) and enterohemorrhagic E. coli (EHEC) are closely related pathogenic strains of Escherichia coli. The hallmark of EPEC/EHEC infections is induction of attaching and effacing (A/E) lesions that damage intestinal epithelial cells. The capacity to form A/E lesions is encoded mainly by the locus of enterocyte effacement (LEE) pathogenicity island. Tir, Map, EspF, EspG are known LEE-encoded effector proteins secreted via the type III secretion system, which is also LEE-encoded, into the host cell. EPEC and EHEC Tir's link the extracellular bacterium to the cell cytoskeleton. Map and EspF are involved in mitochondrion membrane permeabilization. EspG interacts with tubulins and stimulates microtubule destabilization. LEE-encoded adhesin or intimin (Eae) is exported via the general secretory pathway to the periplasm, where it is inserted into the outer membrane. In addition to Tir, two potential host cell-carried intimin receptors, beta1 integrin (ITGB1) and nucleolin (NCL), have so far been identified. The distinguishing feature of EHEC is the elaboration of Shiga-like toxin (Stx). Stx cleaves ribosomal RNA, thereby disrupting protein synthesis and killing the intoxicated epithelial or endothelial cells.
